A KEGG organism pathway
Organism: Staphylococcus aureus subsp. aureus MSSA476 (MSSA) (Prokaryotes > Bacteria > Bacilli > Staphylococcus)
Genes are placed on KEGG's reference pathway by orthology. The organism may not use every step.

## Reactions
* Succinate + Quinone => Fumarate + Hydroquinone. Quinone + Succinate <=> Hydroquinone + Fumarate (R02164, EC 1.3.5.1). Catalysed by succinate dehydrogenase flavoprotein subunit: SAS1082; succinate dehydrogenase iron-sulfur subunit: SAS1083; succinate dehydrogenase cytochrome b subunit: SAS1081.

## Other genes on the map
* SAS0811: putative pyridine nucleotide-disulphide oxidoreductase [K03885; EC 1.6.5.9]
* SAS1051: putative protoheme IX farnesyltransferase [K02257; EC 2.5.1.141]
* SAS1050: putative heme A synthase [K02259; EC 1.17.99.9]
* SAS0993: putative quinol oxidase polypeptide IV [K02829; EC 7.1.1.5]
* SAS0994: putative quinol oxidase polypeptide III [K02828; EC 7.1.1.5]
* SAS0995: putative quinol oxidase polypeptide I [K02827; EC 7.1.1.5]
* SAS0996: putative quinol oxidase polypeptide II precursor [K02826; EC 7.1.1.5]
* SAS1021: putative cytochrome ubiquinol oxidase [K00425; EC 7.1.1.7]
* SAS1022: putative membrane protein [K00426; EC 7.1.1.7]
* SAS2008: ATP synthase alpha chain [K02111; EC 7.1.2.2, 7.2.2.1]
* SAS2006: ATP synthase beta chain [K02112; EC 7.1.2.2, 7.2.2.1]
* SAS2007: ATP synthase gamma chain [K02115]
* SAS2009: putative ATP synthase delta chain [K02113]
* SAS2005: ATP synthase epsilon chain [K02114]
* SAS2012: ATP synthase subunit a [K02108]
* SAS2010: putative ATP synthase subunit b [K02109]
* SAS2011: ATP synthase subunit c [K02110]
* SAS1843: manganese-dependent inorganic pyrophosphatase [K15986; EC 3.6.1.1]

The pathway described above: Oxidative phosphorylation - Staphylococcus aureus subsp. aureus MSSA476 (MSSA)
KEGG pathway sas00190
Class: Metabolism > Energy metabolism

## Modules complete in this genome
* Cytochrome aa3-600 menaquinol oxidase (M00416)
* F-type ATPase, prokaryotes and chloroplasts (M00157)
